Pathway: Ribosome - Ralstonia solanacearum UY031
KEGG pathway rsy03010
Organism: Ralstonia solanacearum UY031 (Prokaryotes > Bacteria > Betaproteobacteria > Ralstonia)
The steps and any description are KEGG's general ones. This genome's genes are matched to them by orthology.
Only part of this genome's gene assignments is listed here.
Class: Genetic Information Processing > Translation

[Genes]
- RSUY_04190: 16S ribosomal RNA [K01977]
- rplA (RSUY_04340): large subunit ribosomal protein L1 [K02863]
- rplJ (RSUY_04350): large subunit ribosomal protein L10 [K02864]
- rplO (RSUY_04710): large subunit ribosomal protein L15 [K02876]
- rplP (RSUY_04590): large subunit ribosomal protein L16 [K02878]
- rplR (RSUY_04680): large subunit ribosomal protein L18 [K02881]
- rplB (RSUY_04550): large subunit ribosomal protein L2 [K02886]
- rplT (RSUY_21500): large subunit ribosomal protein L20 [K02887]
- rplX (RSUY_04630): large subunit ribosomal protein L24 [K02895]
- RSUY_28810: 50S ribosomal protein L25 [K02897]
- rpmB (RSUY_25250): large subunit ribosomal protein L28 [K02902]
- rpmC (RSUY_04600): large subunit ribosomal protein L29 [K02904]
- rplC (RSUY_04520): large subunit ribosomal protein L3 [K02906]
- rpmF (RSUY_14670): large subunit ribosomal protein L32 [K02911]
- rpmG (RSUY_25260): large subunit ribosomal protein L33 [K02913]
- rpmH (RSUY_00010): large subunit ribosomal protein L34 [K02914]
- rpmI (RSUY_21510): large subunit ribosomal protein L35 [K02916]
- rpmJ (RSUY_04740): large subunit ribosomal protein L36 [K02919]
- rplD (RSUY_04530): large subunit ribosomal protein L4 [K02926]
- rplE (RSUY_04640): large subunit ribosomal protein L5 [K02931]
- rplI (RSUY_17480): large subunit ribosomal protein L9 [K02939]
- rpsA (RSUY_11070): small subunit ribosomal protein S1 [K02945]
- rpsJ (RSUY_04510): small subunit ribosomal protein S10 [K02946]
- rpsK (RSUY_04760): small subunit ribosomal protein S11 [K02948]
- rpsL (RSUY_04470): small subunit ribosomal protein S12 [K02950]
- rpsM (RSUY_04750): small subunit ribosomal protein S13 [K02952]
- rpsN (RSUY_04650): small subunit ribosomal protein S14 [K02954]
- RSUY_23770: 30S ribosomal protein S15 [K02956]
- rpsR (RSUY_17470): small subunit ribosomal protein S18 [K02963]
- rpsS (RSUY_04560): small subunit ribosomal protein S19 [K02965]
- rpsU (RSUY_00120): small subunit ribosomal protein S21 [K02970]
- rpsC (RSUY_04580): small subunit ribosomal protein S3 [K02982]
- rpsD (RSUY_04770): small subunit ribosomal protein S4 [K02986]
- rpsE (RSUY_04690): small subunit ribosomal protein S5 [K02988]
- rpsF (RSUY_17450): small subunit ribosomal protein S6 [K02990]
- rpsG (RSUY_04480): small subunit ribosomal protein S7 [K02992]
- rpsH (RSUY_04660): small subunit ribosomal protein S8 [K02994]
- rpsI (RSUY_27740): small subunit ribosomal protein S9 [K02996]
